One subsystem of Path2Models BMID000000141849, a genome-scale metabolic model of Staphylothermus marinus (strain ATCC 43588 / DSM 3639 / F1): 5 reactions and 4 genes.
The model assigns no subsystems; reactions are grouped by the KEGG pathway of their KEGG reaction, so a group may be only a fragment of its pathway. Arrows are two-way because the pipeline did not curate directions.

reaction | equation | compartment | EC | gene rule | PMID
2,3,4,5-Tetrahydrodipicolinate:NAD+ oxidoreductase | H(+) + NADH(2-) + (S)-2,3-dihydrodipicolinate ⇌ (S)-2,3,4,5-tetrahydrodipicolinate(2-) + NAD(+) | intracellular | 1.3.1.26 | SMAR_RS00460 | -
2,3,4,5-Tetrahydrodipicolinate:NADP+ oxidoreductase | H(+) + NADPH + (S)-2,3-dihydrodipicolinate ⇌ (S)-2,3,4,5-tetrahydrodipicolinate(2-) + NADP(+) | intracellular | 1.3.1.26 | SMAR_RS00460 | -
R04336 | H(+) + H2O + (S)-2,3,4,5-tetrahydrodipicolinate(2-) ⇌ (S)-2-amino-6-oxopimelate | intracellular | 3.5.99.- | - | -
N-Succinyl-LL-2,6-diaminoheptanedioate amidohydrolase | succinate(2-) + (2S,6S)-2,6-diaminopimelic acid dizwitterion ⇌ N-(3-carboxylatopropionyl)-LL-2,6-diaminopimelate(2-) + H2O | intracellular | 3.5.1.18 | SMAR_RS00695 or MetaCyc_GHK2_138_MONOMER | -
L-2-aminoadipate:2-oxoglutarate aminotransferase | 2-oxoglutarate + L-2-aminoadipate ⇌ 2-oxoadipate(2-) + L-glutamate | intracellular | 2.6.1.39 | SMAR_RS06965 | -

Subsystem: Lysine biosynthesis